Amino sugar and nucleotide sugar metabolism in Bifidobacteriaceae bacterium NR016
Subsystem of 2026093.4 (emmamglass/bacterialvaginosis_interactions), a genome-scale metabolic model of Bifidobacteriaceae bacterium NR016. It holds 7 reactions and 6 genes.
The model file names no subsystems; reactions are grouped by the subsystem or pathway that their identifiers have in BiGG, VMH, KEGG or MetaCyc, so a group may be only a fragment of its pathway.
Gene identifiers with a prefix, such as vig:BKP57_05100, appear to be sequence matches in KEGG and can belong to other species.

reaction | equation | compartment | EC | gene rule | PMID
rxn15005_c: chitobiose N-acetylglucosaminohydrolase | Chitobiose + H2O <=> 2 N-Acetyl-beta-D-glucosamine | cytosol | 3.2.1.52 | vig:BKP57_05100 | -
rxn02285_c: UDP-N-acetylmuramate:NADP+ oxidoreductase | UDP-MurNAc + NADP <=> UDP-N-acetylglucosamine enolpyruvate + NADPH + H+ | cytosol | 1.1.1.158, 1.3.1.98 | gva:HMPREF0424_0240 | -
rxn02284_c: UDP-N-acetylmuramate:NADP+ oxidoreductase | UDP-MurNAc + NAD <=> NADH + H+ + UDP-N-acetylglucosamine enolpyruvate | cytosol | 1.1.1.158, 1.3.1.98 | gva:HMPREF0424_0240 | -
rxn32450_c: Phosphoglucosamine Mutase | D-Glucosamine phosphate <=> D-Glucosamine1-phosphate | cytosol | 5.4.2.10 | gva:HMPREF0424_1148 | -
rxn30020_c: Glucosamine-1-Phosphate N-Acetyltransferase | D-Glucosamine1-phosphate + Acetyl-CoA => CoA + H+ + N-Acetyl-D-glucosamine1-phosphate | cytosol | 2.3.1.157 | gva:HMPREF0424_1013 | -
rxn30068_c: Udp-N-Acetylglucosamine Diphosphorylase | N-Acetyl-D-glucosamine1-phosphate + UTP <=> UDP-N-acetylglucosamine + PPi | cytosol | 2.7.7.23 | gva:HMPREF0424_1013 | -
rxn00461_c: Phosphoenolpyruvate:Udp-N-Acetyl-D-Glucosamine 1-Carboxyvinyl-Transferase | UDP-N-acetylglucosamine + Phosphoenolpyruvate => UDP-N-acetylglucosamine enolpyruvate + Phosphate | cytosol | 2.5.1.7 | gva:HMPREF0424_0206 or bcv:Bcav_3260 | -